1352.8996 (emmamglass/Bacterial_Pathogens_GENRE_Database): Drug metabolism - other enzymes
Organism: Enterococcus faecium
8 reactions and 12 genes.
The model file names no subsystems; reactions are grouped by the subsystem or pathway that their identifiers have in BiGG, VMH, KEGG or MetaCyc, so a group may be only a fragment of its pathway.
Identifiers like efc:EFAU004_02304 are KEGG genes, often of other species, which seem to stand in for this genome's matching genes.

1. ATP:5-fluorodeoxyuridine 5'-phosphotransferase, EC 2.7.1.21
   Floxuridine + ATP <-> 5-Fluorodeoxyuridine monophosphate + ADP + H+  (cytosol)
   Genes: efc:EFAU004_02304

2. ATP:5-fluorouridine 5'-phosphotransferase, EC 2.7.1.48
   5-Fluorouridine + ATP <-> 5-Fluorouridine monophosphate + ADP + H+  (cytosol)
   Genes: efc:EFAU004_00209

3. 5'-deoxy-5-fluorocytidine aminohydrolase, EC 3.5.4.5
   5'-Deoxy-5-fluorocytidine + H2O + H+ <-> Doxifluridine + NH3  (cytosol)
   Genes: dau:Daud_2046 or sagp:V193_04415 or efc:EFAU004_00079

4. 6-Methylthiopurine 5'-Monophosphate Ribonucleotide:Diphosphate Phospho-D-Ribosyltransferase, EC 2.4.2.8
   6-Methylmercaptopurine + PRPP <-> 6-Methylthioinosine-5'-monophosphate + PPi + H+  (cytosol)
   Genes: efc:EFAU004_02600

5. 6-Thioinosine 5'-Monophosphate:Diphosphate Phospho-D-Ribosyltransferase, EC 2.4.2.8
   Mercaptopurine + PRPP <-> 6-Thioinosine 5'-monophosphate + PPi + H+  (cytosol)
   Genes: efc:EFAU004_02600

6. 6-thioinosine 5'-monophosphate:NAD+ oxidoreductase, EC 1.1.1.205
   6-Thioinosine 5'-monophosphate + H2O + NAD <-> 6-Thioxanthine 5'-monophosphate + NADH + H+  (cytosol)
   Genes: tpie:A7C91_05305 or tdn:Suden_0770 or efc:EFAU004_02855

7. 6-Thioxanthine 5'-Monophosphate:L-Glutamine Amido-Ligase (Amp-Forming), EC 6.3.5.2
   6-Thioxanthine 5'-monophosphate + H2O + ATP + L-Glutamine <-> 6-Thioguanosine monophosphate + PPi + AMP + L-Glutamate + 3 H+  (cytosol)
   Genes: lsz:JCM16776_0247 or efau:EFAU085_00036 or efu:HMPREF0351_12986

8. 6-Thioguanosine Monophosphate:Diphosphate Phospho-D-Ribosyltransferase, EC 2.4.2.8
   Thioguanine + PRPP <-> PPi + H+ + 6-Thioguanosine monophosphate  (cytosol)
   Genes: efc:EFAU004_02600